Glycerolipid metabolism in Lacticaseibacillus paracasei
Subsystem of Lactobacillus paracasei strain LC-Ikematsu (Tjmoutinho/Lactobacillus), a genome-scale metabolic model of Lacticaseibacillus paracasei. It holds 4 reactions and 7 genes.
The model file names no subsystems; reactions are grouped by the subsystem or pathway that their identifiers have in BiGG, VMH, KEGG or MetaCyc, so a group may be only a fragment of its pathway.

- NAD + Glycerol <-> NADH + H+ + Glycerone in the cytosol. glycerol:NAD+ 2-oxidoreductase (EC 1.1.1.6), encoded by 1597__SBML_DOT5SBML_DOT__peg_._2111 or 1597__SBML_DOT5SBML_DOT__peg_._2111.
- ATP + Glycerone <-> ADP + H+ + Glycerone-phosphate in the cytosol. ATP:glycerone phosphotransferase (EC 2.7.1.29), encoded by 1597__SBML_DOT5SBML_DOT__peg_._2565 or 1597__SBML_DOT5SBML_DOT__peg_._2564.
- ATP + Glycerol <-> ADP + H+ + Glycerol-3-phosphate in the cytosol. ATP:glycerol 3-phosphotransferase (EC 2.7.1.30), encoded by 1597__SBML_DOT5SBML_DOT__peg_._1144 or 1597__SBML_DOT5SBML_DOT__peg_._434.
- NAD + Glycerol <-> NADH + H+ + D-Glyceraldehyde in the cytosol. Glycerol:NAD+ oxidoreductase (EC 1.1.1.-, 1.1.1.1, 1.1.1.21), encoded by 1597__SBML_DOT5SBML_DOT__peg_._1581 or 1597__SBML_DOT5SBML_DOT__peg_._554.